One subsystem of blankName (QuantitativeBiology/ai-hackathon-humangem), a genome-scale metabolic model of Homo sapiens: 20 reactions and 15 genes.

1. MAR02190, EC 2.3.1.199
   H+ + malonyl-CoA + palmitoyl-CoA => 3-oxooctadecanoyl-CoA + CO2 + CoA  (cytosol)
   Genes: ELOVL5 or ELOVL1 or ELOVL4 or ELOVL3 or ELOVL7 or ELOVL6 or ELOVL2
   Evidence: PMID 16564093, 19505953, 17583696, 12032166, 11567032
   Rhea 35316, 35315; KEGG R07758; MetaNetX MNXR124433

2. 3-hydroxyoctadecanoyl-CoA:NADP+ oxidoreductase, EC 1.1.1.330
   3-oxooctadecanoyl-CoA + H+ + NADPH => 3-hydroxyoctadecanoyl-CoA + NADP+  (cytosol)
   Genes: HSD17B12
   Evidence: PMID 10479480, 12482854
   Rhea 35301, 35299; KEGG R07759; MetaNetX MNXR103465

3. MAR02193, EC 4.2.1.134
   3-hydroxyoctadecanoyl-CoA => (2E)-octadecenoyl-CoA + H2O  (cytosol)
   Genes: HACD3 or HIGD2A or HACD1 or HACD4 or HACD2
   Evidence: PMID 16564093, 4379659
   Rhea 35348, 35347; KEGG R07760

4. octadecanoyl-CoA:NADP+ trans-2-oxidoreductase, EC 1.3.1.93
   (2E)-octadecenoyl-CoA + H+ + NADPH => NADP+ + stearoyl-CoA  (cytosol)
   Genes: TECR or TECRL
   Evidence: PMID 12482854, 10479480
   Rhea 35353, 35351; KEGG R07761; MetaNetX MNXR97895

5. MAR02201, EC 2.3.1.199
   H+ + malonyl-CoA + stearoyl-CoA => 3-oxoeicosanoyl-CoA + CO2 + CoA  (cytosol)
   Genes: ELOVL5 or ELOVL1 or ELOVL4 or ELOVL3 or ELOVL7 or ELOVL6 or ELOVL2
   Evidence: PMID 10479480
   MetaNetX MNXR103450

6. MAR02202, EC 1.1.1.330
   3-oxoeicosanoyl-CoA + H+ + NADPH => 3-hydroxyeicosanoyl-CoA + NADP+  (cytosol)
   Genes: HSD17B12
   Evidence: PMID 10479480
   MetaNetX MNXR103451

7. MAR02203, EC 4.2.1.134
   3-hydroxyeicosanoyl-CoA => (2E)-eicosenoyl-CoA + H2O  (cytosol)
   Genes: HACD3 or HIGD2A or HACD1 or HACD4 or HACD2
   Evidence: PMID 10479480
   MetaNetX MNXR103452

8. MAR02204, EC 1.3.1.93
   (2E)-eicosenoyl-CoA + H+ + NADPH => eicosanoyl-CoA + NADP+  (cytosol)
   Genes: TECR or TECRL
   Evidence: PMID 10479480
   Rhea 39180, 39179; MetaNetX MNXR103453

9. MAR02205, EC 2.3.1.199
   eicosanoyl-CoA + H+ + malonyl-CoA => 3-oxodocosanoyl-CoA + CO2 + CoA  (cytosol)
   Genes: ELOVL5 or ELOVL1 or ELOVL4 or ELOVL3 or ELOVL7 or ELOVL6 or ELOVL2
   Evidence: PMID 10479480, 19826053
   Rhea 35328, 35327; MetaNetX MNXR103454

10. MAR02208, EC 1.1.1.330
   3-oxodocosanoyl-CoA + H+ + NADPH => 3-hydroxydocosanoyl-CoA + NADP+  (cytosol)
   Genes: HSD17B12
   Evidence: PMID 10479480
   Rhea 35345, 35343; MetaNetX MNXR103455

11. MAR02209, EC 4.2.1.134
   3-hydroxydocosanoyl-CoA => (2E)-docosenoyl-CoA + H2O  (cytosol)
   Genes: HACD3 or HIGD2A or HACD1 or HACD4 or HACD2
   Evidence: PMID 10479480
   MetaNetX MNXR103456

12. MAR02210, EC 1.3.1.93
   (2E)-docosenoyl-CoA + H+ + NADPH => docosanoyl-CoA + NADP+  (cytosol)
   Genes: TECR or TECRL
   Evidence: PMID 10479480
   Rhea 39192, 39191; MetaNetX MNXR103457

13. MAR02211, EC 2.3.1.199
   docosanoyl-CoA + H+ + malonyl-CoA => 3-oxotetracosanoyl-CoA + CO2 + CoA  (cytosol)
   Genes: ELOVL5 or ELOVL1 or ELOVL4 or ELOVL3 or ELOVL7 or ELOVL6 or ELOVL2
   Evidence: PMID 10479480
   Rhea 36508, 36507; MetaNetX MNXR103458

14. MAR02212, EC 1.1.1.330
   3-oxotetracosanoyl-CoA + H+ + NADPH => 3-hydroxytetracosanoyl-CoA + NADP+  (cytosol)
   Genes: HSD17B12
   Evidence: PMID 10479480
   MetaNetX MNXR103459

15. MAR02213, EC 4.2.1.134
   3-hydroxytetracosanoyl-CoA => (2E)-tetracosenoyl-CoA + H2O  (cytosol)
   Genes: HACD3 or HIGD2A or HACD1 or HACD4 or HACD2
   Evidence: PMID 10479480
   MetaNetX MNXR103460

16. MAR02214, EC 1.3.1.93
   (2E)-tetracosenoyl-CoA + H+ + NADPH => NADP+ + tetracosanoyl-CoA  (cytosol)
   Genes: TECR or TECRL
   Evidence: PMID 10479480
   Rhea 39204, 39203; MetaNetX MNXR103461

17. MAR02215, EC 2.3.1.199
   H+ + malonyl-CoA + tetracosanoyl-CoA => 3-oxohexacosanoyl-CoA + CO2 + CoA  (cytosol)
   Genes: ELOVL5 or ELOVL1 or ELOVL4 or ELOVL3 or ELOVL7 or ELOVL6 or ELOVL2
   Evidence: PMID 18728184, 16036915
   Rhea 36516, 36515

18. MAR02217, EC 1.1.1.330
   3-oxohexacosanoyl-CoA + H+ + NADPH => 3-hydroxyhexacosanoyl-CoA + NADP+  (cytosol)
   Genes: HSD17B12

19. MAR02218, EC 4.2.1.134
   3-hydroxyhexacosanoyl-CoA => (2E)-hexacosenoyl-CoA + H2O  (cytosol)
   Genes: HACD3 or HIGD2A or HACD1 or HACD4 or HACD2

20. MAR02219, EC 1.3.1.93
   (2E)-hexacosenoyl-CoA + H+ + NADPH => hexacosanoyl-CoA + NADP+  (cytosol)
   Genes: TECR or TECRL
   Rhea 39216, 39215

Genes: ELOVL5, ELOVL1, ELOVL4, ELOVL3, ELOVL7, ELOVL6, ELOVL2, HSD17B12, HACD3, HIGD2A, HACD1, HACD4, HACD2, TECR, TECRL

Subsystem: Fatty acid elongation (even-chain)